A KEGG organism pathway
Organism: Formosa sp. Hel3_A1_48 (Prokaryotes > Bacteria > Bacteroidota > Formosa)
Genes are placed on KEGG's reference pathway by orthology. The organism may not use every step.

Reaction sequence 1 (genes listed for only part of it):
1) Chorismate <=> Isochorismate (R01717, EC 5.4.4.2). Catalysed by isochorismate synthase: FORMA_17870.
2) Isochorismate => 2-Succinyl-5-enolpyruvyl-6-hydroxy-3-cyclohexene-1-carboxylate. Isochorismate + 2-Oxoglutarate <=> 2-Succinyl-5-enolpyruvyl-6-hydroxy-3-cyclohexene-1-carboxylate + CO2 (R08165, EC 2.2.1.9). Catalysed by 2-succinyl-5-enolpyruvyl-6-hydroxy-3-cyclohexene-1-carboxylate synthase: FORMA_17880.
3) 2-Succinyl-5-enolpyruvyl-6-hydroxy-3-cyclohexene-1-carboxylate => (1R,6R)-6-Hydroxy-2-succinylcyclohexa-2,4-diene-1-carboxylate. Reaction R08166. No gene is listed for this step.
4) (1R,6R)-6-Hydroxy-2-succinylcyclohexa-2,4-diene-1-carboxylate => 2-Succinylbenzoate. Reaction R04031. No gene is listed for this step.
5) 2-Succinylbenzoate => 2-Succinylbenzoyl-CoA. ATP + 2-Succinylbenzoate + CoA <=> AMP + Diphosphate + 2-Succinylbenzoyl-CoA (R04030, EC 6.2.1.26). Catalysed by o-succinylbenzoate---CoA ligase: FORMA_17960.
6) 2-Succinylbenzoyl-CoA <=> 1,4-Dihydroxy-2-naphthoyl-CoA. 2-Succinylbenzoyl-CoA <=> 1,4-Dihydroxy-2-naphthoyl-CoA + H2O (R07263, EC 4.1.3.36). Catalysed by naphthoate synthase: FORMA_17920.
7) 1,4-Dihydroxy-2-naphthoyl-CoA => 1,4-Dihydroxy-2-naphthoate. 1,4-Dihydroxy-2-naphthoyl-CoA + H2O <=> 1,4-Dihydroxy-2-naphthoate + CoA (R07262, EC 3.1.2.28). Catalysed by 1,4-dihydroxy-2-naphthoyl-CoA hydrolase: FORMA_17860.
8) 1,4-Dihydroxy-2-naphthoate + all-trans-Polyprenyl diphosphate => Demethylmenaquinol. all-trans-Polyprenyl diphosphate + 1,4-Dihydroxy-2-naphthoate <=> Demethylmenaquinol + Diphosphate + CO2 (R10757, EC 2.5.1.74). Catalysed by 1,4-dihydroxy-2-naphthoate polyprenyltransferase: FORMA_17930.
9) Demethylmenaquinol => Menaquinol. Demethylmenaquinol + S-Adenosyl-L-methionine <=> Menaquinol + S-Adenosyl-L-homocysteine (R09736, EC 2.1.1.163). Catalysed by demethylmenaquinone methyltransferase / 2-methoxy-6-polyprenyl-1,4-benzoquinol methylase: FORMA_07000.

Further reactions:
- 2-Methoxy-6-all-trans-polyprenyl-1,4-benzoquinol => 5-Methoxy-2-methyl-3-(all-trans-polyprenyl)benzene-1,4-diol. S-Adenosyl-L-methionine + 2-Methoxy-6-all-trans-polyprenyl-1,4-benzoquinol <=> S-Adenosyl-L-homocysteine + 5-Methoxy-2-methyl-3-(all-trans-polyprenyl)benzene-1,4-diol (R09737, EC 2.1.1.201). Catalysed by demethylmenaquinone methyltransferase / 2-methoxy-6-polyprenyl-1,4-benzoquinol methylase: FORMA_07000.
- 3-(4-Hydroxyphenyl)pyruvate => Homogentisate. 3-(4-Hydroxyphenyl)pyruvate + Oxygen <=> Homogentisate + CO2 (R02521, EC 1.13.11.27). Catalysed by 4-hydroxyphenylpyruvate dioxygenase: FORMA_14100.
- 2-Polyprenyl-6-methoxy-1,4-benzoquinone + S-Adenosyl-L-methionine <=> 2-Polyprenyl-3-methyl-6-methoxy-1,4-benzoquinone + S-Adenosyl-L-homocysteine (R08774). Catalysed by demethylmenaquinone methyltransferase / 2-methoxy-6-polyprenyl-1,4-benzoquinol methylase: FORMA_07000.

This pathway is Ubiquinone and other terpenoid-quinone biosynthesis - Formosa sp. Hel3_A1_48.
KEGG pathway foh00130
Class: Metabolism > Metabolism of cofactors and vitamins
